# Biosynthesis of nucleotide sugars - Devosia polycyclovorans
KEGG pathway dpv01250
Organism: Devosia polycyclovorans (Prokaryotes > Bacteria > Alphaproteobacteria > Devosia)
Derived from the reference map by orthology, which does not show that the pathway is active here.
Class: Pathway map

[UDP-MurNAc biosynthesis, Fru-6P => UDP-MurNAc (module M00995, complete in this genome)]
Step 1: D-Fructose 6-phosphate => D-Glucosamine 6-phosphate. L-Glutamine + D-Fructose 6-phosphate <=> L-Glutamate + D-Glucosamine 6-phosphate (R00768, EC 2.6.1.16). Catalysed by glutamine---fructose-6-phosphate transaminase (isomerizing): glmS (ACE4RL_11530), ACE4RL_13985.
Step 2: D-Glucosamine 6-phosphate => alpha-D-Glucosamine 1-phosphate. alpha-D-Glucosamine 1-phosphate <=> D-Glucosamine 6-phosphate (R02060, EC 5.4.2.10). Catalysed by phosphoglucosamine mutase: glmM (ACE4RL_05555).
Step 3: alpha-D-Glucosamine 1-phosphate => N-Acetyl-alpha-D-glucosamine 1-phosphate. Acetyl-CoA + alpha-D-Glucosamine 1-phosphate <=> CoA + N-Acetyl-alpha-D-glucosamine 1-phosphate (R05332, EC 2.3.1.157). Catalysed by bifunctional UDP-N-acetylglucosamine pyrophosphorylase / glucosamine-1-phosphate N-acetyltransferase: glmU (ACE4RL_11525).
Step 4: N-Acetyl-alpha-D-glucosamine 1-phosphate => UDP-N-acetyl-alpha-D-glucosamine. UTP + N-Acetyl-alpha-D-glucosamine 1-phosphate <=> Diphosphate + UDP-N-acetyl-alpha-D-glucosamine (R00416, EC 2.7.7.23). Catalysed by bifunctional UDP-N-acetylglucosamine pyrophosphorylase / glucosamine-1-phosphate N-acetyltransferase: glmU.
Step 5: UDP-N-acetyl-alpha-D-glucosamine => UDP-N-acetyl-3-(1-carboxyvinyl)-D-glucosamine. Phosphoenolpyruvate + UDP-N-acetyl-alpha-D-glucosamine <=> UDP-N-acetyl-3-(1-carboxyvinyl)-D-glucosamine + Orthophosphate (R00660, EC 2.5.1.7). Catalysed by UDP-N-acetylglucosamine 1-carboxyvinyltransferase: murA (ACE4RL_17280).
Step 6: UDP-N-acetyl-3-(1-carboxyvinyl)-D-glucosamine => UDP-N-acetylmuramate. UDP-N-acetylmuramate + NAD+ <=> UDP-N-acetyl-3-(1-carboxyvinyl)-D-glucosamine + NADH + H+ (R03191, EC 1.3.1.98). Catalysed by UDP-N-acetylmuramate dehydrogenase: murB (ACE4RL_11910). Alternatively: UDP-N-acetylmuramate + NADP+ <=> UDP-N-acetyl-3-(1-carboxyvinyl)-D-glucosamine + NADPH + H+ (R03192, EC 1.3.1.98). Catalysed by UDP-N-acetylmuramate dehydrogenase: murB.

[UDP-GlcA/GalA biosynthesis, UDP-Glc => UDP-GlcA => UDP-GalA (module M00999, complete in this genome)]
Step 1: UDP-glucose => UDP-glucuronate. UDP-glucose + H2O + 2 NAD+ <=> UDP-glucuronate + 2 NADH + 2 H+ (R00286, EC 1.1.1.22). Catalysed by UDPglucose 6-dehydrogenase: ACE4RL_00580, ACE4RL_10350.
Step 2: UDP-glucuronate <=> UDP-D-galacturonate (R01385, EC 5.1.3.6). Catalysed by UDP-glucuronate 4-epimerase: ACE4RL_10355.

[UDP-Glc biosynthesis, Glc => UDP-Glc (module M00549, partly present)]
Step 1: alpha-D-Glucose => alpha-D-Glucose 6-phosphate. Reaction R01786 or R02189. No gene is listed for this step.
Step 2: alpha-D-Glucose 6-phosphate => D-Glucose 1-phosphate. D-Glucose 1-phosphate <=> alpha-D-Glucose 6-phosphate (R00959, EC 5.4.2.2). Catalysed by phosphoglucomutase: ACE4RL_08785.
Step 3: D-Glucose 1-phosphate => UDP-glucose. UTP + D-Glucose 1-phosphate <=> Diphosphate + UDP-glucose (R00289, EC 2.7.7.9). Catalysed by UTP--glucose-1-phosphate uridylyltransferase: galU (ACE4RL_02305), galU (ACE4RL_10430), galU (ACE4RL_10545).

[CMP-Leg5Ac7Ac biosynthesis, UDP-BacNAc4NAc => CMP-Leg5Ac7Ac (module M01011, partly present)]
Step 1: UDP-N,N'-diacetylbacillosamine => 2,4-Diacetamido-2,4,6-trideoxy-D-mannopyranose. UDP-N,N'-diacetylbacillosamine + H2O <=> UDP + 2,4-Diacetamido-2,4,6-trideoxy-D-mannopyranose (R10187, EC 3.2.1.184). Catalysed by GDP/UDP-N,N'-diacetylbacillosamine 2-epimerase (hydrolysing): neuC (ACE4RL_17300).
Step 2: 2,4-Diacetamido-2,4,6-trideoxy-D-mannopyranose => N,N'-Diacetyllegionaminate. 2,4-Diacetamido-2,4,6-trideoxy-D-mannopyranose + Phosphoenolpyruvate + H2O <=> N,N'-Diacetyllegionaminate + Orthophosphate (R10304, EC 2.5.1.101). Catalysed by N,N'-diacetyllegionaminate synthase: neuB (ACE4RL_17305).
Step 3: N,N'-Diacetyllegionaminate => CMP-N,N'-diacetyllegionaminate. Reaction R10182. No gene is listed for this step.

[UDP-MurNAc biosynthesis, anhMurNAc => UDP-MurNAc (module M00996, partly present)]
Step 1: 1,6-Anhydro-N-acetyl-beta-muramate => N-Acetylmuramic acid 6-phosphate. ATP + 1,6-Anhydro-N-acetyl-beta-muramate + H2O <=> ADP + N-Acetylmuramic acid 6-phosphate (R12755, EC 2.7.1.170). Catalysed by anhydro-N-acetylmuramic acid kinase: ACE4RL_14750.
Step 2: N-Acetylmuramic acid 6-phosphate => N-Acetylmuramate. Reaction R11785. No gene is listed for this step.
Step 3: N-Acetylmuramate => N-Acetylmuramic acid alpha-1-phosphate. Reaction R11024. No gene is listed for this step.
Step 4: N-Acetylmuramic acid alpha-1-phosphate => UDP-N-acetylmuramate. N-Acetylmuramic acid alpha-1-phosphate + UTP <=> UDP-N-acetylmuramate + Diphosphate (R11025, EC 2.7.7.99). Catalysed by N-acetyl-alpha-D-muramate 1-phosphate uridylyltransferase: ACE4RL_02050.

[GDP-Man biosynthesis, Man => GDP-Man (module M01015, partly present)]
Step 1: D-Mannose => D-Mannose 6-phosphate. Reaction R01326. No gene is listed for this step.
Step 2: D-Mannose 6-phosphate <=> D-Mannose 1-phosphate (R01818, EC 5.4.2.8). Catalysed by phosphomannomutase: ACE4RL_10360.
Step 3: D-Mannose 1-phosphate => GDP-mannose. GTP + D-Mannose 1-phosphate <=> Diphosphate + GDP-mannose (R00885, EC 2.7.7.13). Catalysed by mannose-1-phosphate guanylyltransferase: ACE4RL_10435.

[Further reactions]
- 5-N-Acetyl-7-N-(D-alanyl)-legionaminic acid => CMP-5-N-acetyl-7-N-(D-alanyl)-legionaminic acid. 5-N-Acetyl-7-N-(D-alanyl)-legionaminic acid + CTP <=> CMP-5-N-acetyl-7-N-(D-alanyl)-legionaminic acid + Diphosphate (R12562, EC 2.7.7.-). Catalysed by 5-N-acetyl-7-N-(D-alanyl)-legionaminic acid cytidylyltransferase: ACE4RL_17310.
- UDP-glucuronate => UDP-D-xylose. UDP-glucuronate <=> UDP-D-xylose + CO2 (R01384, EC 4.1.1.35). Catalysed by UDP-glucuronate decarboxylase: ACE4RL_00575.
- UDP-glucose <=> UDP-alpha-D-galactose (R00291, EC 5.1.3.2). Catalysed by UDP-glucose 4-epimerase: galE (ACE4RL_02310).
- D-Glucose 1-phosphate => ADP-glucose. ATP + D-Glucose 1-phosphate <=> Diphosphate + ADP-glucose (R00948, EC 2.7.7.27). Catalysed by glucose-1-phosphate adenylyltransferase: glgC (ACE4RL_08775).
- dTDP-6-deoxy-beta-L-talose <=> dTDP-L-rhamnose (R10279, EC 5.1.3.25). Catalysed by dTDP-L-rhamnose 4-epimerase: ACE4RL_00590.
- alpha-D-Glucose 6-phosphate <=> D-Fructose 6-phosphate (R13199, EC 5.3.1.9). Catalysed by glucose-6-phosphate isomerase: pgi (ACE4RL_11495).
- D-Fructose => D-Fructose 6-phosphate. ATP + D-Fructose <=> ADP + D-Fructose 6-phosphate (R00760, EC 2.7.1.4). Catalysed by fructokinase: ACE4RL_04970.

[Modules complete in this genome]
- UDP-GlcNAc biosynthesis, prokaryotes, Fru-6P => UDP-GlcNAc (M00909)
- UDP-MurNAc biosynthesis, Fru-6P => UDP-MurNAc (M00995)
- UDP-GlcA/GalA biosynthesis, UDP-Glc => UDP-GlcA => UDP-GalA (M00999)
